Pentose and glucuronate interconversions in Saccharomyces cerevisiae S288C
Subsystem of The Consensus Genome-Scale Metabolic Model of Yeast (hongzhonglu/digital_cell_course), a genome-scale metabolic model of Saccharomyces cerevisiae S288C. It holds 5 reactions and 1 gene.

1. arabinose reductase (r_0205), EC 1.1.1.-, 1.1.1.21
   H+ + L-arabinose + NADPH => L-arabinitol + NADP(+)  (cytoplasm)
   Genes: GRE3

2. L-arabinitol:NAD+ 4-oxidoreductase (L-xylulose-forming) (r_4489), EC 1.1.1.12
   L-arabinitol + NAD => H+ + NADH + L-xylulose  (cytoplasm)
   Note: added after the Biolog update (PR #149); rhea:16381;D-arabinose_C Source | MetaNetX ID curated (PR #220)

3. Xylitol:NADP+ 4-oxidoreductase (L-xylulose-forming) (r_4490), EC 1.1.1.10
   H+ + NADPH + L-xylulose <=> NADP(+) + xylitol  (cytoplasm)
   Note: added after the Biolog update (PR #149); rhea:17025;D-arabinose_C Source

4. xylose reductase (r_1093), EC 1.1.1.-, 1.1.1.21
   D-xylose + H+ + NADPH => NADP(+) + xylitol  (cytoplasm)
   Genes: GRE3

5. D-arabinitol:NAT 4-oxidoreductase (r_4492), EC 1.1.1.11
   NAD + D-arabinitol => D-xylulose + H+ + NADH  (cytoplasm)
   Note: added after the Biolog update (PR #149); rhea:17921;D-arabinose_C Source